One subsystem of EMBL GEMs Enterococcus gilvus ATCC BAA 350, a genome-scale metabolic model of Enterococcus gilvus ATCC BAA 350: 4 reactions and 6 genes.
The model file names no subsystems; reactions are grouped by the subsystem or pathway that their identifiers have in BiGG, VMH, KEGG or MetaCyc, so a group may be only a fragment of its pathway.

reaction | equation | compartment | EC | gene rule | PMID
R R  butanediol dehydrogenase | NAD+ + R R 2 3 Butanediol ⇌ H+ + NADH + R Acetoin | cytosol | 1.1.1.4 | WP_010781819.1 or WP_010781863.1 | -
Butyrate kinase | ATP + Butyrate (n-C4:0) → ADP + Butanoyl phosphate | cytosol | 2.7.2.7 | WP_010779313.1 | -
Phosphate butyryltransferase | Butanoyl-CoA + Phosphate ⇌ CoA + Butanoyl phosphate | cytosol | 2.3.1.19 | WP_010779314.1 or pta | -
HCO3 equilibration reaction | CO2 + H2O ⇌ H+ + Bicarbonate | cytosol | 4.2.1.1 | WP_010779000.1 (can also be spontaneous) | -

Subsystem: Butanoate metabolism